new_model_v2 (LewisLabUCSD/celegans_reconciliation): Fructose and mannose metabolism
Organism: an organism or community that the file does not name
3 reactions and 2 genes.

1. fucose-1-phosphate guanylyltransferase, EC 2.7.7.30
   Beta-L-fucose 1-phosphate + H+ + GTP <=> GDP-L-fucose + Diphosphate  (nucleus)
   Genes: K03H1.13
   Note: proteins: K03H1.13

2. fucokinase, EC 2.7.1.52
   ATP + L-fucose => Beta-L-fucose 1-phosphate + proton + ADP  (cytosol)
   Genes: C26D10.4
   Note: proteins: C26D10.4

3. fucose-1-phosphate guanylyltransferase, EC 2.7.7.30
   Beta-L-fucose 1-phosphate + proton + GTP <=> GDP-L-fucose + Diphosphate  (cytosol)
   Genes: K03H1.13
   Note: proteins: K03H1.13

Genes: K03H1.13, C26D10.4